# Cardiolipin Biosynthesis CL(i-12:0/i-15:0/i-20:0/a-21:0) (SMP0052287, PW053195)

Organism: Homo sapiens
Category: Disease

## Description
Cardiolipin (CL) is an important component of the inner mitochondrial membrane where it constitutes about 20% of the total lipid composition. It is essential for the optimal function of numerous enzymes that are involved in mitochondrial energy metabolism. (Wikipedia) Cardiolipin biosynthesis occurs mainly in the mitochondria, but there also exists an alternative synthesis route for CDP-diacylglycerol that takes place in the endoplasmic reticulum. This second route may supplement this pathway. All membrane-localized enzymes are coloured dark green in the image. First, dihydroxyacetone phosphate (or glycerone phosphate) from glycolysis is used by the cytosolic enzyme glycerol-3-phosphate dehydrogenase [NAD(+)] to synthesize sn-glycerol 3-phosphate. Second, the mitochondrial outer membrane enzyme glycerol-3-phosphate acyltransferase esterifies an acyl-group to the sn-1 position of sn-glycerol 3-phosphate to form 1-acyl-sn-glycerol 3-phosphate (lysophosphatidic acid or LPA). Third, the enzyme 1-acyl-sn-glycerol-3-phosphate acyltransferase converts LPA into phosphatidic acid (PA or 1,2-diacyl-sn-glycerol 3-phosphate) by esterifying an acyl-group to the sn-2 position of the glycerol backbone. PA is then transferred to the inner mitochondrial membrane to continue cardiolipin synthesis. Fourth, magnesium-dependent phosphatidate cytidylyltransferase catalyzes the conversion of PA into CDP-diacylglycerol. Fifth, CDP-diacylglycerol--glycerol-3-phosphate 3-phosphatidyltransferase synthesizes phosphatidylglycerophosphate (PGP). Sixth, phosphatidylglycerophosphatase and protein-tyrosine phosphatase dephosphorylates PGP to form phosphatidylglycerol (PG). Last, cardiolipin synthase catalyzes the synthesis of cardiolipin by transferring a phosphatidyl group from a second CDP-diacylglycerol to PG. It requires a divalent metal cation cofactor. Newly synthesized cardiolipins undergo remodeling, a process carried out by the enzyme tafazzin. A mutated tafazzin gene disrupts this post-synthetic remodeling and causes Barth syndrome (BTHS), an X-linked human disease (PMID: 16973164). BTHS patients seem to lack acyl specificity and consequently, many potential cardiolipin species can exist (PMID: 16226238).

## Proteins
Phosphatidate cytidylyltransferase 2 (CDS2, O95674); Cardiolipin synthase (CRLS1, Q9UJA2); CDP-diacylglycerol--glycerol-3-phosphate 3-phosphatidyltransferase, mitochondrial (PGS1, Q32NB8); Glycerol-3-phosphate acyltransferase 1, mitochondrial (GPAM, Q9HCL2); Glycerol-3-phosphate dehydrogenase [NAD(+)], cytoplasmic (GPD1, P21695); Phosphatidylglycerophosphatase and protein-tyrosine phosphatase 1 (PTPMT1, Q8WUK0); 1-acyl-sn-glycerol-3-phosphate acyltransferase epsilon (AGPAT5, Q9NUQ2)

## Metabolites
CDP-DG(i-12:0/i-15:0); CDP-DG(i-20:0/a-21:0); CL(i-12:0/i-15:0/i-20:0/a-21:0); Coenzyme A; Cytidine monophosphate; Cytidine triphosphate; Dihydroxyacetone phosphate; Glycerol 3-phosphate; Hydrogen Ion; Isododecanoyl-CoA; Isopentadecanoyl-CoA; LPA(i-12:0/0:0); NAD; NADH; PA(i-12:0/i-15:0); PG(i-12:0/i-15:0); PGP(i-12:0/i-15:0); Phosphate; Pyrophosphate; Water

## Reactions and transport
1. NADH + Dihydroxyacetone phosphate + Hydrogen Ion => NAD + Glycerol 3-phosphate; catalyst: Glycerol-3-phosphate dehydrogenase [NAD(+)], cytoplasmic (GPD1)
2. Isododecanoyl-CoA + Glycerol 3-phosphate => Coenzyme A + LPA(i-12:0/0:0); catalyst: Glycerol-3-phosphate acyltransferase 1, mitochondrial (GPAM)
3. LPA(i-12:0/0:0) + Isopentadecanoyl-CoA => Coenzyme A + PA(i-12:0/i-15:0); catalyst: 1-acyl-sn-glycerol-3-phosphate acyltransferase epsilon (AGPAT5)
4. Cytidine triphosphate + PA(i-12:0/i-15:0) => Pyrophosphate + CDP-DG(i-12:0/i-15:0); catalyst: Phosphatidate cytidylyltransferase 2 (CDS2); EC 2.7.7.41
5. Glycerol 3-phosphate + CDP-DG(i-12:0/i-15:0) => PGP(i-12:0/i-15:0) + Cytidine monophosphate; catalyst: CDP-diacylglycerol--glycerol-3-phosphate 3-phosphatidyltransferase, mitochondrial (PGS1); EC 2.7.8.5
6. PGP(i-12:0/i-15:0) + Water => PG(i-12:0/i-15:0) + Phosphate; catalyst: Phosphatidylglycerophosphatase and protein-tyrosine phosphatase 1 (PTPMT1)
7. CDP-DG(i-20:0/a-21:0) + PG(i-12:0/i-15:0) => Cytidine monophosphate + CL(i-12:0/i-15:0/i-20:0/a-21:0); catalyst: Cardiolipin synthase (CRLS1)

## Linked pathways
Glycolysis via Dihydroxyacetone phosphate

## References
PMID 16678169, PMID 21173190, PMID 22409430, PMID 18238778, PMID 16460752, PMID 24549054, PMID 7772607, PMID 14702039, PMID 17974005